One subsystem of AGORA2 Enterococcus faecalis B4163, a genome-scale metabolic model of Enterococcus faecalis B4163, version 2.01: 6 reactions and 7 genes.

1. Alanine glyoxylate aminotransferase (irreversible), EC 2.6.1.44
   L-alanine + glyoxylate -> Glycine + Pyruvate  (cytosol)
   Genes: SQA_RS04350 and SQA_RS04350

2. Alanine Racemase, EC 5.1.1.1
   L-alanine <-> D-alanine  (cytosol)
   Genes: 1157402.3.1230.peg

3. D-alanine--D-alanine ligase (EC 6.3.2.4)
   2 D-alanine + ATP -> ADP + D-Alanyl-D-alanine + H+ + phosphate  (cytosol)

4. Argininosuccinate Lyase, EC 4.3.2.1
   N(omega)-(L-Arginino)succinate <-> L-arginine + Fumarate  (cytosol)
   Genes: 1157402.3.2618_25.peg

5. L-Asparagine Amidohydrolase / Cyanoamino Acid Metabolism / Nitrogen Metabolism Ec:3.5.1.1 Ec:3.5.1.38
   L-asparagine + H2O -> L-aspartate + Ammonium  (cytosol)
   Genes: 1157402.3.1533_15.peg

6. Aspartate Transaminase, EC 2.6.1.1
   2-Oxoglutarate + L-aspartate <-> L-glutamate + Oxaloacetate  (cytosol)
   Genes: 1157402.3.1271.peg or 1157402.3.2628.peg or 1157402.3.483.peg

Genes: SQA_RS04350, 1157402.3.1230.peg, 1157402.3.2618_25.peg, 1157402.3.1271.peg, 1157402.3.2628.peg, 1157402.3.483.peg, 1157402.3.1533_15.peg

Subsystem: Alanine and aspartate metabolism